One subsystem of 1261070.4 (emmamglass/bacterialvaginosis_interactions), a genome-scale metabolic model of Gardnerella vaginalis JCP8481B: 20 reactions and 18 genes.
The model file names no subsystems; reactions are grouped by the subsystem or pathway that their identifiers have in BiGG, VMH, KEGG or MetaCyc, so a group may be only a fragment of its pathway.
Gene identifiers with a prefix, such as gva:HMPREF0424_0141, appear to be sequence matches in KEGG and can belong to other species.

1. Homoserine O-Succinyltransferase, EC 2.3.1.46
   Succinyl-CoA + L-Homoserine -> O-Succinyl-L-homoserine + CoA  (cytosol)
   Genes: gva:HMPREF0424_0141

2. Acetyl-CoA:L-homoserine O-acetyltransferase, EC 2.3.1.31
   Acetyl-CoA + L-Homoserine -> O-Acetyl-L-homoserine + CoA  (cytosol)
   Genes: gva:HMPREF0424_0141

3. O-Acetyl-L-Homoserine:Hydrogen Sulfide S-(3-Amino-3-Carboxypropyl)Transferase, EC 2.5.1.49, 4.2.99.10
   H2S + O-Acetyl-L-homoserine -> Acetate + Homocysteine  (cytosol)
   Genes: gva:HMPREF0424_0640

4. 5-Methyltetrahydrofolate:L-homocysteine S-methyltransferase, EC 2.1.1.13
   5-Methyltetrahydrofolate + Homocysteine <-> L-Methionine + Tetrahydrofolate  (cytosol)
   Genes: daa:AKL17_2636

5. Methionine Adenosyltransferase, EC 2.5.1.6
   H2O + ATP + L-Methionine -> Phosphate + PPi + S-Adenosyl-L-methionine + H+  (cytosol)
   Genes: gva:HMPREF0424_0913

6. DNA (cytosine-5-)-methyltransferase, EC 2.1.1.37
   DNA cytosine + S-Adenosyl-L-methionine <-> DNA 5-methylcytosine + S-Adenosyl-homocysteine + H+  (cytosol)
   Genes: ank:AnaeK_3948 or cfc:CFLV_04935

7. S-Adenosyl-L-homocysteine homocysteinylribohydrolase, EC 3.2.2.9
   H2O + S-Adenosyl-homocysteine <-> Adenine + S-Ribosylhomocysteine  (cytosol)
   Genes: gva:HMPREF0424_0220

8. 5'-methylthioadenosine nucleosidase, EC 3.2.2.16, 3.2.2.9
   5-Methylthioadenosine + H2O <-> 5-Methylthio-D-ribose + Adenine  (cytosol)
   Genes: gva:HMPREF0424_0220

9. S-(5-deoxy-D-ribos-5-yl)-L-homocysteine homocysteine-lyase[(4S)-4,5-dihydroxypentan-2,3-dione-forming], EC 4.4.1.21
   S-Ribosylhomocysteine -> N-(3-Oxododecanoyl)homoserine lactone + Homocysteine  (cytosol)
   Genes: gva:HMPREF0424_1054

10. 5-Methyltetrahydropteroyltriglutamate---Homocysteine S-Methyltransferase, EC 2.1.1.14
   Homocysteine + 5-Methyltetrahydropteroyltri-L-glutamate -> L-Methionine + Tetrahydropteroyltri-L-glutamate  (cytosol)
   Genes: gva:HMPREF0424_0934

11. Serine Acetyltransferase, EC 2.3.1.30
   L-Serine + Acetyl-CoA <-> O-Acetyl-L-serine + CoA  (cytosol)
   Genes: gvh:HMPREF9231_0552 or mpl:Mpal_1220

12. Cysteine Synthase, EC 2.5.1.47, 2.5.1.65
   H2S + O-Acetyl-L-serine -> Acetate + L-Cysteine  (cytosol)
   Genes: gvg:HMPREF0421_21031 or pfla:Pflav_073950

13. CGT, EC 2.6.1.1, 2.6.1.3
   Mercaptopyruvate + L-Glutamate <-> 2-Oxoglutarate + L-Cysteine  (cytosol)
   Genes: gva:HMPREF0424_1220

14. L-Cysteate:2-oxoglutarate aminotransferase, EC 2.6.1.1
   L-Cysteate + 2-Oxoglutarate <-> 3-Sulfopyruvate + L-Glutamate  (cytosol)
   Genes: gva:HMPREF0424_1220

15. 3-Sulfino-L-Alanine:2-Oxoglutarate Aminotransferase, EC 2.6.1.1
   3-Sulfinoalanine + 2-Oxoglutarate <-> 3-Sulfinopyruvate + L-Glutamate  (cytosol)
   Genes: gva:HMPREF0424_1220

16. (R)-2-hydroxyacid:NAD+ oxidoreductase, EC 1.1.1.272, 1.1.1.337
   (2R)-3-Sulfolactate + NAD <-> NADH + H+ + 3-Sulfopyruvate  (cytosol)
   Genes: gva:HMPREF0424_0584

17. L-Serine hydro-lyase (deaminating), EC 4.3.1.17
   L-Serine <-> Dehydroalanine + H2O  (cytosol)
   Genes: gva:HMPREF0424_0569

18. 3-Mercaptolactate:NAD+ oxidoreductase, EC 1.1.1.27
   3-Mercaptolactate + NAD <-> NADH + H+ + Mercaptopyruvate  (cytosol)
   Genes: gva:HMPREF0424_0663

19. Putrescine Aminopropyltransferase, EC 2.5.1.16
   S-Adenosylmethioninamine + Putrescine <-> Spermidine + H+ + 5-Methylthioadenosine  (cytosol)
   Genes: dat:HRM2_06250

20. S-Adenosylmethioninamine:Spermidine 3-Aminopropyltransferase, EC 2.5.1.16, 2.5.1.22
   Spermine + H+ + 5-Methylthioadenosine <-> Spermidine + S-Adenosylmethioninamine  (cytosol)
   Genes: dat:HRM2_06250

Subsystem: Cysteine and methionine metabolism